One subsystem of AGORA 1.03 Peptoniphilus harei ACS-146-V-Sch2b, a genome-scale metabolic model of Peptoniphilus harei ACS-146-V-Sch2b: 11 reactions and 6 genes.

1. 1-deoxy-D-xylulose 5-phosphate synthase, EC 2.2.1.7
   Glyceraldehyde 3-phosphate + H+ + pyruvate -> CO2 + 1-deoxy-D-xylulose 5-phosphate  (cytosol)

2. 1-deoxy-D-xylulose reductoisomerase, EC 1.1.1.267
   1-deoxy-D-xylulose 5-phosphate + H+ + NADPH -> 2-C-methyl-D-erythritol 4-phosphate + NADP+  (cytosol)

3. 2-C-methyl-D-erythritol 4-phosphate cytidylyltransferase, EC 2.7.7.60
   2-C-methyl-D-erythritol 4-phosphate + CTP + H+ -> 4-(cytidine 5-diphospho)-2-C-methyl-D-erythritol + Diphosphate  (cytosol)
   Genes: g.3675.peg.1206

4. 4-(cytidine 5-diphospho)-2-C-methyl-D-erythritol kinase, EC 2.7.1.148
   4-(cytidine 5-diphospho)-2-C-methyl-D-erythritol + ATP -> 2-phospho-4-(cytidine 5-diphospho)-2-C-methyl-D-erythritol + ADP + H+  (cytosol)
   Genes: g.3675.peg.1624

5. 2-C-methyl-D-erythritol 2,4-cyclodiphosphate synthase, EC 4.6.1.12
   2-phospho-4-(cytidine 5-diphospho)-2-C-methyl-D-erythritol -> 2-C-methyl-D-erythritol 2,4-cyclodiphosphate + CMP  (cytosol)
   Genes: g.3675.peg.1724

6. 2C-methyl-D-erythritol 2,4 cyclodiphosphate dehydratase
   2-C-methyl-D-erythritol 2,4-cyclodiphosphate + NADH -> 1-hydroxy-2-methyl-2-(E)-butenyl 4-diphosphate + H2O + NAD+  (cytosol)
   Genes: g.3675.peg.1076

7. 1-hydroxy-2-methyl-2-(E)-butenyl 4-diphosphate reductase (dmpp), EC 1.17.1.2
   1-hydroxy-2-methyl-2-(E)-butenyl 4-diphosphate + H+ + NADH -> Dimethylallyl diphosphate + H2O + NAD+  (cytosol)

8. geranylgeranyltranstransferase, EC 2.5.1.81
   2-trans,6-trans,10-trans-geranylgeranyl diphosphate(3-) + Isopentenyl diphosphate -> all-trans-Pentaprenyl diphosphate + Diphosphate  (cytosol)
   Genes: g.3675.peg.1586 or g.3675.peg.1473

9. trans-pentaprenyltranstransferase, EC 2.5.1.-
   Isopentenyl diphosphate + all-trans-Pentaprenyl diphosphate -> all-trans-Hexaprenyl diphosphate + Diphosphate  (cytosol)
   Genes: g.3675.peg.1586 or g.3675.peg.1473

10. trans-hexaprenyltranstransferase, EC 2.5.1.-
   all-trans-Hexaprenyl diphosphate + Isopentenyl diphosphate -> all-trans-Heptaprenyl diphosphate + Diphosphate  (cytosol)
   Genes: g.3675.peg.1586 or (unknown gene and g.3675.peg.1473)

11. all-trans-Heptaprenyltransferase
   all-trans-Heptaprenyl diphosphate + Isopentenyl diphosphate -> all-trans-Octaprenyl diphosphate + Diphosphate  (cytosol)
   Genes: g.3675.peg.1586

Subsystem: Terpenoid backbone biosynthesis